Lactobacillus johnsonii strain UMNLJ94 (Tjmoutinho/Lactobacillus): Ubiquinone and other terpenoid-quinone biosynthesis
Organism: Lactobacillus johnsonii
7 reactions and 1 gene.
The model file names no subsystems; reactions are grouped by the subsystem or pathway that their identifiers have in BiGG, VMH, KEGG or MetaCyc, so a group may be only a fragment of its pathway.

1. L-Tyrosine:2-oxoglutarate aminotransferase, EC 2.6.1.1, 2.6.1.5, 2.6.1.57
   2-Oxoglutarate + L-Tyrosine ⇌ L-Glutamate + p-hydroxyphenylpyruvate  (cytosol)
   Genes: 33959_._347_._peg_._364

2. all-trans-octaprenyl-diphosphate:4-hydroxybenzoate 3-octaprenyltransferase, EC 2.5.1.-, 2.5.1.39
   4-Hydroxybenzoate + Farnesylfarnesylgeraniol → PPi + H+ + 3-Octaprenyl-4-hydroxybenzoate  (cytosol)

3. 3-octaprenyl-4-hydroxybenzoate carboxy-lyase, EC 4.1.1.-
   H+ + 3-Octaprenyl-4-hydroxybenzoate → CO2 + 2-Octaprenylphenol  (cytosol)

4. S-adenosyl-L-methionine:3-(all-trans-octaprenyl)benzene-1,2-diol 2-O-methyltransferase, EC 2.1.1.222
   S-Adenosyl-L-methionine + 2-Octaprenyl-6-hydroxyphenol → S-Adenosyl-homocysteine + H+ + 2-Octaprenyl-6-methoxyphenol  (cytosol)

5. rxn03397_c, EC 2.1.1.201
   S-Adenosyl-L-methionine + 2-Octaprenyl-6-methoxy-1,4-benzoquinone → S-Adenosyl-homocysteine + H+ + 2-Octaprenyl-3-methyl-6-methoxy-1,4-benzoquinone  (cytosol)

6. 2-Octaprenyl-3-methyl-6-methoxy-1,4-benzoquinone ,NADPH2:oxygen oxidoreductase, EC 1.14.13.-
   NADPH + O2 + H+ + 2-Octaprenyl-3-methyl-6-methoxy-1,4-benzoquinone → H2O + NADP + 2-Octaprenyl-3-methyl-5-hydroxy-6-methoxy-1,4-benzoquinone  (cytosol)

7. 3-demethylubiquinone-9 3-o-methyltransferase, EC 2.1.1.64
   S-Adenosyl-L-methionine + 2-Octaprenyl-3-methyl-5-hydroxy-6-methoxy-1,4-benzoquinone → S-Adenosyl-homocysteine + H+ + Ubiquinone-8  (cytosol)